Path2Models BMID000000141415: C5-Branched dibasic acid metabolism
Organism: Vibrio harveyi (strain ATCC BAA-1116 / BB120)
5 reactions and 13 genes.
The model assigns no subsystems; reactions are grouped by the KEGG pathway of their KEGG reaction, so a group may be only a fragment of its pathway. Arrows are two-way because the pipeline did not curate directions.

- H2O + citraconate(2-) <=> D-erythro-3-methylmalate(2-) in the intracellular. R03898 (EC 4.2.1.35), encoded by VIBHAR_00814 or VIBHAR_00815.
- NADH(2-) + CO(2) + 2-oxobutanoate <=> D-erythro-3-methylmalate(2-) + NAD(+) in the intracellular. (2R,3S)-3-methylmalate:NAD+ oxidoreductase (EC 1.1.1.85, 1.1.1.n5), encoded by VIBHAR_00816.
- H2O + citraconate(2-) <=> D-citramalate(2-) in the intracellular. (R)-2-Methylmalate hydro-lyase (EC 4.2.1.35), encoded by VIBHAR_00814 or VIBHAR_00815.
- H(+) + 2 pyruvate <=> CO(2) + 2-acetyllactate in the intracellular. pyruvate:pyruvate acetaldehydetransferase (decarboxylating) (EC 2.2.1.6, 4.1.3.18), encoded by VIBHAR_00410 or VIBHAR_00411 or VIBHAR_00825 or VIBHAR_00826 or MetaCyc_GJCH_403_MONOMER or MetaCyc_GJCH_404_MONOMER or MetaCyc_GJCH_817_MONOMER or MetaCyc_GJCH_818_MONOMER.
- CoA + itaconate(2-) + ATP <=> itaconyl-CoA(5-) + ADP + phosphate in the intracellular. Itaconate:CoA ligase (ADP-forming) (EC 6.2.1.5), encoded by VIBHAR_01357 or VIBHAR_01358.

Genes: VIBHAR_00814, VIBHAR_00815, VIBHAR_00816, VIBHAR_00410, VIBHAR_00411, VIBHAR_00825, VIBHAR_00826, MetaCyc_GJCH_403_MONOMER, MetaCyc_GJCH_404_MONOMER, MetaCyc_GJCH_817_MONOMER, MetaCyc_GJCH_818_MONOMER, VIBHAR_01357, VIBHAR_01358